One subsystem of AGORA2 Salmonella enterica subsp enterica serovar Agona str 37 F 02, a genome-scale metabolic model of Salmonella enterica subsp enterica serovar Agona str 37 F 02, version 2.01: 131 reactions and 11 genes.

reaction | equation | compartment | EC | gene rule | PMID
2-methylpropionyl-ACPmalonyl-[acyl-carrier-protein] C-acyltransferase (decarboxylating) | 2-methylpropionyl-ACP,isobutyryl-ACP + H+ + Malonyl-[acyl-carrier protein] → 4-methyl-3-oxo-pentanoyl-ACP + acyl carrier protein + CO2 | cytosol | 2.3.1.41 | SA37_RS17230 and SA37_RS17210 | -
4-methyl-3-oxo-pentanoyl-ACPNADP+ oxidoreductase | 4-methyl-3-oxo-pentanoyl-ACP + H+ + NADPH ⇌ 4-methyl-3-hydroxy-pentanoyl-ACP + NADP+ | cytosol | 1.1.1.100 | SA37_RS17220 | -
3-methylbutanoyl-ACPmalonyl-[acyl-carrier-protein] C-acyltransferase (decarboxylating) | 3-methylbutanoyl-ACP,isovaleryl-ACP + H+ + Malonyl-[acyl-carrier protein] → 5-methyl-3-oxo-hexanoyl-ACP + acyl carrier protein + CO2 | cytosol | 2.3.1.41 | SA37_RS17210 and SA37_RS17230 | -
5-methyl-3-oxo-hexanoyl-ACPNADP+ oxidoreductase | 5-methyl-3-oxo-hexanoyl-ACP + H+ + NADPH ⇌ 5-methyl-3-hydroxy-hexanoyl-ACP + NADP+ | cytosol | 1.1.1.100 | SA37_RS17220 | -
5-methyl-3-hydroxy-hexanoyl-ACP hydro-lyase | 5-methyl-3-hydroxy-hexanoyl-ACP → 5-methyl-trans-hex-2-enoyl-ACP + H2O | cytosol | 4.2.1.59 | - | -
5-methyl-trans-hex-2-enoyl-ACPNAD+ oxidoreductase (A-specific) | 5-methyl-trans-hex-2-enoyl-ACP + H+ + NADH → 5-methyl-hexanoyl-ACP + NAD+ | cytosol | 1.3.1.9 | SA37_RS20970 | -
5-methyl-hexanoyl-ACPmalonyl-[acyl-carrier-protein] C-acyltransferase (decarboxylating) | 5-methyl-hexanoyl-ACP + H+ + Malonyl-[acyl-carrier protein] → 7-methyl-3-oxo-octanoyl-ACP + acyl carrier protein + CO2 | cytosol | 2.3.1.41 | SA37_RS17230 and SA37_RS17210 | -
7-methyl-3-oxo-octanoyl-ACPNADP+ oxidoreductase | 7-methyl-3-oxo-octanoyl-ACP + H+ + NADPH ⇌ 7-methyl-3-hydroxy-octanoyl-ACP + NADP+ | cytosol | 1.1.1.100 | SA37_RS17220 | -
7-methyl-3-hydroxy-octanoyl-ACP hydro-lyase | 7-methyl-3-hydroxy-octanoyl-ACP → 7-methyl-trans-oct-2-enoyl-ACP + H2O | cytosol | 4.2.1.59 | - | -
7-methyl-trans-oct-2-enoyl-ACPNAD+ oxidoreductase (A-specific) | 7-methyl-trans-oct-2-enoyl-ACP + H+ + NADH → 7-methyl-octanoyl-ACP + NAD+ | cytosol | 1.3.1.9 | SA37_RS20970 | -
7-methyl-octanoyl-ACPmalonyl-[acyl-carrier-protein] C-acyltransferase (decarboxylating) | 7-methyl-octanoyl-ACP + H+ + Malonyl-[acyl-carrier protein] → 9-methyl-3-oxo-decanoyl-ACP + acyl carrier protein + CO2 | cytosol | 2.3.1.41 | SA37_RS17210 and SA37_RS17230 | -
9-methyl-3-oxo-decanoyl-ACPNADP+ oxidoreductase | 9-methyl-3-oxo-decanoyl-ACP + H+ + NADPH ⇌ 9-methyl-3-hydroxy-decanoyl-ACP + NADP+ | cytosol | 1.1.1.100 | SA37_RS17220 | -
9-methyl-3-hydroxy-decanoyl-ACP hydro-lyase | 9-methyl-3-hydroxy-decanoyl-ACP → 9-methyl-trans-dec-2-enoyl-ACP + H2O | cytosol | 4.2.1.59 | - | -
9-methyl-trans-dec-2-enoyl-ACPNAD+ oxidoreductase (A-specific) | 9-methyl-trans-dec-2-enoyl-ACP + H+ + NADH → 9-methyl-decanoyl-ACP + NAD+ | cytosol | 1.3.1.9 | SA37_RS20970 | -
9-methyl-decanoyl-ACPmalonyl-[acyl-carrier-protein] C-acyltransferase (decarboxylating) | 9-methyl-decanoyl-ACP + H+ + Malonyl-[acyl-carrier protein] → 11-methyl-3-oxo-dodecanoyl-ACP + acyl carrier protein + CO2 | cytosol | 2.3.1.41 | SA37_RS17210 and SA37_RS17230 | -
11-methyl-3-oxo-dodecanoyl-ACPNADP+ oxidoreductase | 11-methyl-3-oxo-dodecanoyl-ACP + H+ + NADPH ⇌ 11-methyl-3-hydroxy-dodecanoyl-ACP + NADP+ | cytosol | 1.1.1.100 | SA37_RS17220 | -
11-methyl-3-hydroxy-dodecanoyl-ACP hydro-lyase | 11-methyl-3-hydroxy-dodecanoyl-ACP → 11-methyl-trans-dodec-2-enoyl-ACP + H2O | cytosol | 4.2.1.59 | - | -
11-methyl-trans-dodec-2-enoyl-ACPNAD+ oxidoreductase (A-specific) | 11-methyl-trans-dodec-2-enoyl-ACP + H+ + NADH → 11-methyl-dodecanoyl-ACP + NAD+ | cytosol | 1.3.1.9 | SA37_RS20970 | -
11-methyl-dodecanoyl-ACPmalonyl-[acyl-carrier-protein] C-acyltransferase (decarboxylating) | 11-methyl-dodecanoyl-ACP + H+ + Malonyl-[acyl-carrier protein] → 13-methyl-3-oxo-tetra-decanoyl-ACP + acyl carrier protein + CO2 | cytosol | 2.3.1.41 | SA37_RS17210 and SA37_RS17230 | -
13-methyl-3-oxo-tetra-decanoyl-ACPNADP+ oxidoreductase | 13-methyl-3-oxo-tetra-decanoyl-ACP + H+ + NADPH ⇌ 13-methyl-3-hydroxy-tetra-decanoyl-ACP + NADP+ | cytosol | 1.1.1.100 | SA37_RS17220 | -
13-methyl-3-hydroxy-tetra-decanoyl-ACP hydro-lyase | 13-methyl-3-hydroxy-tetra-decanoyl-ACP → 13-methyl-trans-tetra-dec-2-enoyl-ACP + H2O | cytosol | 4.2.1.59 | - | -
13-methyl-trans-tetra-dec-2-enoyl-ACPNAD+ oxidoreductase (A-specific) | 13-methyl-trans-tetra-dec-2-enoyl-ACP + H+ + NADH → 13-methyl-tetra-decanoyl-ACP + NAD+ | cytosol | 1.3.1.9 | SA37_RS20970 | -
13-methyl-tetra-decanoyl-ACPmalonyl-[acyl-carrier-protein] C-acyltransferase (decarboxylating) | 13-methyl-tetra-decanoyl-ACP + H+ + Malonyl-[acyl-carrier protein] → 15-methyl-3-oxo-hexa-decanoyl-ACP + acyl carrier protein + CO2 | cytosol | 2.3.1.41 | SA37_RS17230 and SA37_RS17210 | -
15-methyl-3-oxo-hexa-decanoyl-ACPNADP+ oxidoreductase | 15-methyl-3-oxo-hexa-decanoyl-ACP + H+ + NADPH ⇌ 15-methyl-3-hydroxy-hexa-decanoyl-ACP + NADP+ | cytosol | 1.1.1.100 | SA37_RS17220 | -
15-methyl-3-hydroxy-hexa-decanoyl-ACP hydro-lyase | 15-methyl-3-hydroxy-hexa-decanoyl-ACP → 15-methyl-trans-hexa-dec-2-enoyl-ACP + H2O | cytosol | 4.2.1.59 | - | -
15-methyl-trans-hexa-dec-2-enoyl-ACPNAD+ oxidoreductase (A-specific) | 15-methyl-trans-hexa-dec-2-enoyl-ACP + H+ + NADH → 15-methyl-hexa-decanoyl-ACP + NAD+ | cytosol | 1.3.1.9 | SA37_RS20970 | -
4-methyl-3-oxo-hexanoyl-ACPmalonyl-[acyl-carrier-protein] C-acyltransferase (decarboxylating) | 2-methylbutanoyl-ACP,2-methylbutyryl-ACP + H+ + Malonyl-[acyl-carrier protein] → 4-methyl-3-oxo-hexanoyl-ACP + acyl carrier protein + CO2 | cytosol | 2.3.1.41 | SA37_RS17230 and SA37_RS17210 | -
4-methyl-3-oxo-hexanoyl-ACPNADP+ oxidoreductase | 4-methyl-3-oxo-hexanoyl-ACP + H+ + NADPH ⇌ 4-methyl-3-hydroxy-hexanoyl-ACP + NADP+ | cytosol | 1.1.1.100 | SA37_RS17220 | -
4-methyl-3-hydroxy-hexanoyl-ACP hydro-lyase | 4-methyl-3-hydroxy-hexanoyl-ACP → 4-methyl-trans-hex-2-enoyl-ACP + H2O | cytosol | 4.2.1.59 | - | -
4-methyl-trans-hex-2-enoyl-ACPNAD+ oxidoreductase (A-specific) | 4-methyl-trans-hex-2-enoyl-ACP + H+ + NADH → 4-methyl-hexanoyl-ACP + NAD+ | cytosol | 1.3.1.9 | SA37_RS20970 | -
4-methyl-hexanoyl-ACPmalonyl-[acyl-carrier-protein] C-acyltransferase (decarboxylating) | 4-methyl-hexanoyl-ACP + H+ + Malonyl-[acyl-carrier protein] → 6-methyl-3-oxo-octanoyl-ACP + acyl carrier protein + CO2 | cytosol | 2.3.1.41 | SA37_RS17230 and SA37_RS17210 | -
6-methyl-3-oxo-octanoyl-ACPNADP+ oxidoreductase | 6-methyl-3-oxo-octanoyl-ACP + H+ + NADPH ⇌ 6-methyl-3-hydroxy-octanoyl-ACP + NADP+ | cytosol | 1.1.1.100 | SA37_RS17220 | -
6-methyl-3-hydroxy-octanoyl-ACP hydro-lyase | 6-methyl-3-hydroxy-octanoyl-ACP → 6-methyl-trans-oct-2-enoyl-ACP + H2O | cytosol | 4.2.1.59 | - | -
6-methyl-trans-oct-2-enoyl-ACPNAD+ oxidoreductase (A-specific) | 6-methyl-trans-oct-2-enoyl-ACP + H+ + NADH → 6-methyl-octanoyl-ACP + NAD+ | cytosol | 1.3.1.9 | SA37_RS20970 | -
6-methyl-octanoyl-ACPmalonyl-[acyl-carrier-protein] C-acyltransferase (decarboxylating) | 6-methyl-octanoyl-ACP + H+ + Malonyl-[acyl-carrier protein] → 8-methyl-3-oxo-decanoyl-ACP + acyl carrier protein + CO2 | cytosol | 2.3.1.41 | SA37_RS17230 and SA37_RS17210 | -
8-methyl-3-oxo-decanoyl-ACPNADP+ oxidoreductase | 8-methyl-3-oxo-decanoyl-ACP + H+ + NADPH ⇌ 8-methyl-3-hydroxy-decanoyl-ACP + NADP+ | cytosol | 1.1.1.100 | SA37_RS17220 | -
8-methyl-3-hydroxy-decanoyl-ACP hydro-lyase | 8-methyl-3-hydroxy-decanoyl-ACP → 8-methyl-trans-dec-2-enoyl-ACP + H2O | cytosol | 4.2.1.59 | - | -
8-methyl-trans-dec-2-enoyl-ACPNAD+ oxidoreductase (A-specific) | 8-methyl-trans-dec-2-enoyl-ACP + H+ + NADH → 8-methyl-decanoyl-ACP + NAD+ | cytosol | 1.3.1.9 | SA37_RS20970 | -
8-methyl-decanoyl-ACPmalonyl-[acyl-carrier-protein] C-acyltransferase (decarboxylating) | 8-methyl-decanoyl-ACP + H+ + Malonyl-[acyl-carrier protein] → 10-methyl-3-oxo-dodecanoyl-ACP + acyl carrier protein + CO2 | cytosol | 2.3.1.41 | SA37_RS17230 and SA37_RS17210 | -
10-methyl-3-oxo-dodecanoyl-ACPNADP+ oxidoreductase | 10-methyl-3-oxo-dodecanoyl-ACP + H+ + NADPH ⇌ 10-methyl-3-hydroxy-dodecanoyl-ACP + NADP+ | cytosol | 1.1.1.100 | SA37_RS17220 | -
10-methyl-3-hydroxy-dodecanoyl-ACP hydro-lyase | 10-methyl-3-hydroxy-dodecanoyl-ACP → 10-methyl-trans-dodec-2-enoyl-ACP + H2O | cytosol | 4.2.1.59 | - | -
10-methyl-trans-dodec-2-enoyl-ACPNAD+ oxidoreductase (A-specific) | 10-methyl-trans-dodec-2-enoyl-ACP + H+ + NADH → 10-methyl-dodecanoyl-ACP + NAD+ | cytosol | 1.3.1.9 | SA37_RS20970 | -
10-methyl-dodecanoyl-ACPmalonyl-[acyl-carrier-protein] C-acyltransferase (decarboxylating) | 10-methyl-dodecanoyl-ACP + H+ + Malonyl-[acyl-carrier protein] → 12-methyl-3-oxo-tetra-decanoyl-ACP + acyl carrier protein + CO2 | cytosol | 2.3.1.41 | SA37_RS17210 and SA37_RS17230 | -
12-methyl-3-oxo-tetra-decanoyl-ACPNADP+ oxidoreductase | 12-methyl-3-oxo-tetra-decanoyl-ACP + H+ + NADPH ⇌ 12-methyl-3-hydroxy-tetra-decanoyl-ACP + NADP+ | cytosol | 1.1.1.100 | SA37_RS17220 | -
12-methyl-3-hydroxy-tetra-decanoyl-ACP hydro-lyase | 12-methyl-3-hydroxy-tetra-decanoyl-ACP → 12-methyl-trans-tetra-dec-2-enoyl-ACP + H2O | cytosol | 4.2.1.59 | - | -
12-methyl-trans-tetra-dec-2-enoyl-ACPNAD+ oxidoreductase (A-specific) | 12-methyl-trans-tetra-dec-2-enoyl-ACP + H+ + NADH → 12-methyl-tetra-decanoyl-ACP + NAD+ | cytosol | 1.3.1.9 | SA37_RS20970 | -
12-methyl-tetra-decanoyl-ACPmalonyl-[acyl-carrier-protein] C-acyltransferase (decarboxylating) | 12-methyl-tetra-decanoyl-ACP + H+ + Malonyl-[acyl-carrier protein] → 14-methyl-3-oxo-hexa-decanoyl-ACP + acyl carrier protein + CO2 | cytosol | 2.3.1.41 | SA37_RS17210 and SA37_RS17230 | -
14-methyl-3-oxo-hexa-decanoyl-ACPNADP+ oxidoreductase | 14-methyl-3-oxo-hexa-decanoyl-ACP + H+ + NADPH ⇌ 14-methyl-3-hydroxy-hexa-decanoyl-ACP + NADP+ | cytosol | 1.1.1.100 | SA37_RS17220 | -
14-methyl-3-hydroxy-hexa-decanoyl-ACP hydro-lyase | 14-methyl-3-hydroxy-hexa-decanoyl-ACP → 14-methyl-trans-hexa-dec-2-enoyl-ACP + H2O | cytosol | 4.2.1.59 | - | -
14-methyl-trans-hexa-dec-2-enoyl-ACPNAD+ oxidoreductase (A-specific) | 14-methyl-trans-hexa-dec-2-enoyl-ACP + H+ + NADH → 14-methyl-hexa-decanoyl-ACP + NAD+ | cytosol | 1.3.1.9 | SA37_RS20970 | -
10-methyl-trans-undec-2-enoyl-ACPNAD+ oxidoreductase (A-specific) | 10-methyl-trans-undec-2-enoyl-ACP + H+ + NADH → 10-methyl-undecanoyl-ACP + NAD+ | cytosol | 1.3.1.9 | SA37_RS20970 | -
10-methyl-undecanoyl-ACPmalonyl-[acyl-carrier-protein] C-acyltransferase (decarboxylating) | 10-methyl-undecanoyl-ACP + H+ + Malonyl-[acyl-carrier protein] → 12-methyl-3-oxo-tridecanoyl-ACP + acyl carrier protein + CO2 | cytosol | 2.3.1.41 | SA37_RS17230 and SA37_RS17210 | -
12-methyl-3-oxo-tridecanoyl-ACPNADP+ oxidoreductase | 12-methyl-3-oxo-tridecanoyl-ACP + H+ + NADPH ⇌ 12-methyl-3-hydroxy-tridecanoyl-ACP + NADP+ | cytosol | 1.1.1.100 | SA37_RS17220 | -
12-methyl-trans-tridec-2-enoyl-ACPNAD+ oxidoreductase (A-specific) | 12-methyl-trans-tridec-2-enoyl-ACP + H+ + NADH → 12-methyl-tridecanoyl-ACP + NAD+ | cytosol | 1.3.1.9 | SA37_RS20970 | -
12-methyl-tridecanoyl-ACPmalonyl-[acyl-carrier-protein] C-acyltransferase (decarboxylating) | 12-methyl-tridecanoyl-ACP + H+ + Malonyl-[acyl-carrier protein] → 14-methyl-3-oxo-pentadecanoyl-ACP + acyl carrier protein + CO2 | cytosol | 2.3.1.41 | SA37_RS17230 and SA37_RS17210 | -
14-methyl-3-oxo-pentadecanoyl-ACPNADP+ oxidoreductase | 14-methyl-3-oxo-pentadecanoyl-ACP + H+ + NADPH ⇌ 14-methyl-3-hydroxy-pentadecanoyl-ACP + NADP+ | cytosol | 1.1.1.100 | SA37_RS17220 | -
14-methyl-trans-pentadec-2-enoyl-ACPNAD+ oxidoreductase (A-specific) | 14-methyl-trans-pentadec-2-enoyl-ACP + H+ + NADH → 14-methyl-pentadecanoyl-ACP + NAD+ | cytosol | 1.3.1.9 | SA37_RS20970 | -
4-methyl-trans-pent-2-enoyl-ACPNAD+ oxidoreductase (A-specific) | 4-methyl-trans-pent-2-enoyl-ACP + H+ + NADH → 4-methyl-pentanoyl-ACP + NAD+ | cytosol | 1.3.1.9 | SA37_RS20970 | -
4-methyl-pentanoyl-ACPmalonyl-[acyl-carrier-protein] C-acyltransferase (decarboxylating) | 4-methyl-pentanoyl-ACP + H+ + Malonyl-[acyl-carrier protein] → 6-methyl-3-oxo-heptanoyl-ACP + acyl carrier protein + CO2 | cytosol | 2.3.1.41 | SA37_RS17230 and SA37_RS17210 | -
6-methyl-3-oxo-heptanoyl-ACPNADP+ oxidoreductase | 6-methyl-3-oxo-heptanoyl-ACP + H+ + NADPH ⇌ 6-methyl-3-hydroxy-heptanoyl-ACP + NADP+ | cytosol | 1.1.1.100 | SA37_RS17220 | -
6-methyl-trans-hept-2-enoyl-ACPNAD+ oxidoreductase (A-specific) | 6-methyl-trans-hept-2-enoyl-ACP + H+ + NADH → 6-methyl-heptanoyl-ACP + NAD+ | cytosol | 1.3.1.9 | SA37_RS20970 | -
6-methyl-heptanoyl-ACPmalonyl-[acyl-carrier-protein] C-acyltransferase (decarboxylating) | 6-methyl-heptanoyl-ACP + H+ + Malonyl-[acyl-carrier protein] → 8-methyl-3-oxo-nonanoyl-ACP + acyl carrier protein + CO2 | cytosol | 2.3.1.41 | SA37_RS17210 and SA37_RS17230 | -
8-methyl-3-oxo-nonanoyl-ACPNADP+ oxidoreductase | 8-methyl-3-oxo-nonanoyl-ACP + H+ + NADPH ⇌ 8-methyl-3-hydroxy-nonanoyl-ACP + NADP+ | cytosol | 1.1.1.100 | SA37_RS17220 | -
8-methyl-trans-non-2-enoyl-ACPNAD+ oxidoreductase (A-specific) | 8-methyl-trans-non-2-enoyl-ACP + H+ + NADH → 8-methyl-nonanoyl-ACP + NAD+ | cytosol | 1.3.1.9 | SA37_RS20970 | -
8-methyl-nonanoyl-ACPmalonyl-[acyl-carrier-protein] C-acyltransferase (decarboxylating) | 8-methyl-nonanoyl-ACP + H+ + Malonyl-[acyl-carrier protein] → 10-methyl-3-oxo-undecanoyl-ACP + acyl carrier protein + CO2 | cytosol | 2.3.1.41 | SA37_RS17210 and SA37_RS17230 | -
10-methyl-3-oxo-undecanoyl-ACPNADP+ oxidoreductase | 10-methyl-3-oxo-undecanoyl-ACP + H+ + NADPH ⇌ 10-methyl-3-hydroxy-undecanoyl-ACP + NADP+ | cytosol | 1.1.1.100 | SA37_RS17220 | -
3-hydroxyacyl-CoA dehydratase (3-hydroxyisobutyryl-CoA) | 2-Methylprop-2-enoyl-CoA + H2O → (S)-3-Hydroxyisobutyryl-CoA | cytosol | 4.2.1.17 | SA37_RS23780 or SA37_RS18870 | -
2-Methylprop-2-enoyl-CoA (2-Methylbut-2-enoyl-CoA) | 2-methylcrotonoyl-CoA(4-) + H2O ⇌ (2S,3S)-3-hydroxy-2-methylbutanoyl-CoA(4-) | cytosol | 4.2.1.17 | SA37_RS18870 or SA37_RS23780 | -
3-hydroxyacyl-CoA dehydrogenase (2-Methylacetoacetyl-CoA) | (2S,3S)-3-hydroxy-2-methylbutanoyl-CoA(4-) + NAD+ ⇌ 2-methylacetoacetyl-CoA(4-) + H+ + NADH | cytosol | 1.1.1.35 | ((SA37_RS23780 or SA37_RS18870) and unknown gene) or (SA37_RS23780 or SA37_RS18870) | -
Fatty-Acid- Coenzyme A Ligase (Tetradecanoate) | ATP + CoA + tetradecanoate (n-C14:0) → AMP + Diphosphate + Tetradecanoyl-CoA (n-C14:0CoA) | cytosol | 6.2.1.3 | WP_001532413.1 or SA37_RS12650 | -
C160 Fatty Acid Activation | ATP + CoA + Hexadecanoate (n-C16:0) → AMP + Palmitoyl-CoA (n-C16:0CoA) + Diphosphate | cytosol | 6.2.1.3 | SA37_RS12650 or WP_001532413.1 | -
Fatty-Acid- Coenzyme A Ligase (Hexadecenoate) | ATP + CoA + Hexadecenoate (n-C16:1) ⇌ AMP + Hexadecenoyl-CoA (n-C16:1CoA) + Diphosphate | cytosol | - | WP_001532413.1 or SA37_RS12650 | -
C180 Fatty Acid Activation | ATP + CoA + octadecanoate (n-C18:0) → AMP + Diphosphate + Stearoyl-CoA (n-C18:0CoA) | cytosol | 6.2.1.3 | SA37_RS12650 or WP_001532413.1 | -
C181 Fatty Acid Activation | ATP + CoA + octadecenoate (n-C18:1) → AMP + Octadecenoyl-CoA (n-C18:1CoA) + Diphosphate | cytosol | 6.2.1.3 | SA37_RS12650 or WP_001532413.1 | -
fatty-acid--CoA ligase (ANTEISO15) | ATP + CoA + Fatty acid (Anteiso-C15:0) ⇌ fa4coa,Anteiso-C15:0 CoA Anteisopentadecanoyl-CoA + AMP + Diphosphate | cytosol | 6.2.1.3 | WP_001532413.1 or SA37_RS12650 | -
fatty-acid--CoA ligase (ANTEISO17) | ATP + CoA + Fatty acid (Anteiso-C17:0) ⇌ fa12coa,Anteiso-C17:0 CoA Anteisoheptadecanoyl-CoA + AMP + Diphosphate | cytosol | 6.2.1.3 | WP_001532413.1 or SA37_RS12650 | -
fatty-acid--CoA ligase (ISO14) | ATP + CoA + Fatty acid (Iso-C14:0) ⇌ AMP + fa1coa,Iso-C14:0 CoA Isotetradecanoyl-CoA + Diphosphate | cytosol | 6.2.1.3 | SA37_RS12650 or WP_001532413.1 | -
fatty-acid--CoA ligase (ISO15) | ATP + CoA + Fatty acid (Iso-C15:0) ⇌ AMP + fa3coa,Iso-C15:0 CoA Isopentadecanoyl-CoA + Diphosphate | cytosol | 6.2.1.3 | SA37_RS12650 or WP_001532413.1 | -
fatty-acid--CoA ligase (ISO16) | ATP + CoA + Fatty acid (iso-C16:0) ⇌ AMP + fa6coa,Iso-C16:0 CoA Isohexadecanoyl-CoA + Diphosphate | cytosol | 6.2.1.3 | WP_001532413.1 or SA37_RS12650 | -
fatty-acid--CoA ligase (ISO17) | ATP + CoA + Fatty acid (Iso-C17:0) ⇌ AMP + fa11coa, Iso-C17:0 CoA Isoheptadecanoyl-CoA + Diphosphate | cytosol | 6.2.1.3 | WP_001532413.1 or SA37_RS12650 | -
3-hydroxyacyl-CoA dehydrogenase (acetoacetyl-CoA) | Acetoacetyl-CoA + H+ + NADH ⇌ (S)-3-hydroxybutanoyl-CoA(4-) + NAD+ | cytosol | 1.1.1.35 | ((SA37_RS18870 or SA37_RS23780) and unknown gene) or (SA37_RS23780 or SA37_RS18870) | -
3-hydroxyacyl-CoA dehydratase (3-hydroxybutanoyl-CoA) | (S)-3-hydroxybutanoyl-CoA(4-) ⇌ crotonoyl-CoA(4-) + H2O | cytosol | 4.2.1.17 | SA37_RS23780 or SA37_RS18870 | -
3-hydroxyacyl-CoA dehydrogenase (3-oxohexanoyl-CoA) | 3-Oxohexanoyl-CoA + H+ + NADH ⇌ (S)-3-Hydroxyhexanoyl-CoA + NAD+ | cytosol | 1.1.1.35 | (unknown gene and (SA37_RS23780 or SA37_RS18870)) or (SA37_RS18870 or SA37_RS23780) | -
3-hydroxyacyl-CoA dehydrogenase (3-oxooctanoyl-CoA) | 3-Oxooctanoyl-CoA + H+ + NADH ⇌ (S)-3-Hydroxyoctanoyl-CoA + NAD+ | cytosol | 1.1.1.35 | ((SA37_RS18870 or SA37_RS23780) and unknown gene) or (SA37_RS18870 or SA37_RS23780) | -
3-hydroxyacyl-CoA dehydratase (3-hydroxyoctanoyl-CoA) | (S)-3-Hydroxyoctanoyl-CoA ⇌ H2O + trans-Oct-2-enoyl-CoA | cytosol | 4.2.1.17 | SA37_RS23780 or SA37_RS18870 | -
3-hydroxyacyl-CoA dehydrogenase (3-oxodecanoyl-CoA) | 3-Oxodecanoyl-CoA + H+ + NADH ⇌ (S)-3-Hydroxydecanoyl-CoA + NAD+ | cytosol | 1.1.1.35 | (unknown gene and (SA37_RS18870 or SA37_RS23780)) or (SA37_RS18870 or SA37_RS23780) | -
3-hydroxyacyl-CoA dehydratase (3-hydroxydecanoyl-CoA) | (S)-3-Hydroxydecanoyl-CoA ⇌ trans-Dec-2-enoyl-CoA + H2O | cytosol | 4.2.1.17 | SA37_RS18870 or SA37_RS23780 | -
3-hydroxyacyl-CoA dehydrogenase (3-oxododecanoyl-CoA) | 3-Oxododecanoyl-CoA + H+ + NADH ⇌ (S)-3-Hydroxydodecanoyl-CoA + NAD+ | cytosol | 1.1.1.35 | ((SA37_RS18870 or SA37_RS23780) and unknown gene) or (SA37_RS18870 or SA37_RS23780) | -
3-hydroxyacyl-CoA dehydratase (3-hydroxydodecanoyl-CoA) | (S)-3-Hydroxydodecanoyl-CoA ⇌ trans-Dodec-2-enoyl-CoA + H2O | cytosol | 4.2.1.17 | SA37_RS23780 or SA37_RS18870 | -
3-hydroxyacyl-CoA dehydrogenase (3-oxotetradecanoyl-CoA) | 3-Oxotetradecanoyl-CoA + H+ + NADH ⇌ (S)-3-Hydroxytetradecanoyl-CoA + NAD+ | cytosol | 1.1.1.35 | ((SA37_RS23780 or SA37_RS18870) and unknown gene) or (SA37_RS18870 or SA37_RS23780) | -
3-hydroxyacyl-CoA dehydratase (3-hydroxytetradecanoyl-CoA) | (S)-3-Hydroxytetradecanoyl-CoA ⇌ H2O + trans-Tetradec-2-enoyl-CoA | cytosol | 4.2.1.17 | SA37_RS23780 or SA37_RS18870 | -
3-hydroxyacyl-CoA dehydrogenase (3-oxohexadecanoyl-CoA) | 3-oxopalmitoyl-CoA(4-) + H+ + NADH ⇌ (S)-3-Hydroxyhexadecanoyl-CoA + NAD+ | cytosol | 1.1.1.35 | ((SA37_RS18870 or SA37_RS23780) and unknown gene) or (SA37_RS23780 or SA37_RS18870) | -
3-hydroxyacyl-CoA dehydratase (3-hydroxyhexadecanoyl-CoA) | (S)-3-Hydroxyhexadecanoyl-CoA ⇌ H2O + trans-Hexadec-2-enoyl-CoA | cytosol | 4.2.1.17 | SA37_RS18870 or SA37_RS23780 | -
3-hydroxyadipyl-CoA dehydrogenase (NADH) | (3S)-3-Hydroxyadipyl-CoA + NAD+ → H+ + NADH + 3-Oxoadipyl-CoA | cytosol | 1.1.1.35 | (unknown gene and (SA37_RS18870 or SA37_RS23780)) or (SA37_RS18870 or SA37_RS23780) | -
beta-ketoacyl-ACP synthase | Acetyl-ACP + H+ + Malonyl-[acyl-carrier protein] → acyl carrier protein + Acetoacetyl-ACP + CO2 | cytosol | 2.3.1.41 | (SA37_RS17230 and SA37_RS17210) or SA37_RS18820 | -
3-oxoacyl-[acyl-carrier-protein] reductase (n-C4:0) | Acetoacetyl-ACP + H+ + NADPH ⇌ (3R)-3-Hydroxyacyl-[acyl-carrier protein] + NADP+ | cytosol | 1.1.1.100 | SA37_RS17220 | -
3-hydroxyacyl-[acyl-carrier-protein] dehydratase (n-C4:0) | (3R)-3-Hydroxyacyl-[acyl-carrier protein] → But-2-enoyl-[acyl-carrier protein] + H2O | cytosol | 4.2.1.59 | - | -
enoyl-[acyl-carrier-protein] reductase (NADH) (n-C4:0) | But-2-enoyl-[acyl-carrier protein] + H+ + NADH → Butyryl-ACP (n-C4:0ACP) + NAD+ | cytosol | 1.3.1.9 | SA37_RS20970 | -
3-oxoacyl-[acyl-carrier-protein] synthase (n-C6:0) | Butyryl-ACP (n-C4:0ACP) + H+ + Malonyl-[acyl-carrier protein] → 3-Oxohexanoyl-[acyl-carrier protein] + acyl carrier protein + CO2 | cytosol | 2.3.1.41 | (SA37_RS17210 and SA37_RS17230) or SA37_RS18820 | -
3-oxoacyl-[acyl-carrier-protein] reductase (n-C6:0) | 3-Oxohexanoyl-[acyl-carrier protein] + H+ + NADPH ⇌ (R)-3-Hydroxyhexanoyl-[acyl-carrier protein] + NADP+ | cytosol | 1.1.1.100 | SA37_RS17220 | -
3-hydroxyacyl-[acyl-carrier-protein] dehydratase (n-C6:0) | (R)-3-Hydroxyhexanoyl-[acyl-carrier protein] → H2O + trans-Hex-2-enoyl-[acyl-carrier protein] | cytosol | 4.2.1.59 | - | -
enoyl-[acyl-carrier-protein] reductase (NADH) (n-C6:0) | H+ + NADH + trans-Hex-2-enoyl-[acyl-carrier protein] → Hexanoyl-ACP (n-C6:0ACP) + NAD+ | cytosol | 1.3.1.9 | SA37_RS20970 | -
3-oxoacyl-[acyl-carrier-protein] synthase (n-C8:0) | H+ + Hexanoyl-ACP (n-C6:0ACP) + Malonyl-[acyl-carrier protein] → 3-Oxooctanoyl-[acyl-carrier protein] + acyl carrier protein + CO2 | cytosol | 2.3.1.41 | (SA37_RS17230 and SA37_RS17210) or SA37_RS18820 | -
3-oxoacyl-[acyl-carrier-protein] reductase (n-C8:0) | 3-Oxooctanoyl-[acyl-carrier protein] + H+ + NADPH ⇌ (R)-3-Hydroxyoctanoyl-[acyl-carrier protein] + NADP+ | cytosol | 1.1.1.100 | SA37_RS17220 | -
3-hydroxyacyl-[acyl-carrier-protein] dehydratase (n-C8:0) | (R)-3-Hydroxyoctanoyl-[acyl-carrier protein] → H2O + trans-Oct-2-enoyl-[acyl-carrier protein] | cytosol | 4.2.1.59 | - | -
enoyl-[acyl-carrier-protein] reductase (NADH) (n-C8:0) | H+ + NADH + trans-Oct-2-enoyl-[acyl-carrier protein] → NAD+ + Octanoyl-ACP (n-C8:0ACP) | cytosol | 1.3.1.9 | SA37_RS20970 | -
3-oxoacyl-[acyl-carrier-protein] synthase (n-C10:0) | H+ + Malonyl-[acyl-carrier protein] + Octanoyl-ACP (n-C8:0ACP) → 3-Oxodecanoyl-[acyl-carrier protein] + acyl carrier protein + CO2 | cytosol | 2.3.1.41 | (SA37_RS17210 and SA37_RS17230) or SA37_RS18820 | -
3-oxoacyl-[acyl-carrier-protein] reductase (n-C10:0) | 3-Oxodecanoyl-[acyl-carrier protein] + H+ + NADPH ⇌ (R)-3-Hydroxydecanoyl-[acyl-carrier protein] + NADP+ | cytosol | 1.1.1.100 | SA37_RS17220 | -
3-hydroxyacyl-[acyl-carrier-protein] dehydratase (n-C10:0) | (R)-3-Hydroxydecanoyl-[acyl-carrier protein] → H2O + trans-Dec-2-enoyl-[acyl-carrier protein] | cytosol | 4.2.1.59 | - | -
enoyl-[acyl-carrier-protein] reductase (NADH) (n-C10:0) | H+ + NADH + trans-Dec-2-enoyl-[acyl-carrier protein] → Decanoyl-ACP (n-C10:0ACP) + NAD+ | cytosol | 1.3.1.9 | SA37_RS20970 | -
3-oxoacyl-[acyl-carrier-protein] synthase (n-C12:0) | Decanoyl-ACP (n-C10:0ACP) + H+ + Malonyl-[acyl-carrier protein] → 3-Oxododecanoyl-[acyl-carrier protein] + acyl carrier protein + CO2 | cytosol | 2.3.1.41 | (SA37_RS17210 and SA37_RS17230) or SA37_RS18820 | -
3-oxoacyl-[acyl-carrier-protein] reductase (n-C12:0) | 3-Oxododecanoyl-[acyl-carrier protein] + H+ + NADPH ⇌ (R)-3-Hydroxydodecanoyl-[acyl-carrier protein] + NADP+ | cytosol | 1.1.1.100 | SA37_RS17220 | -
3-hydroxyacyl-[acyl-carrier-protein] dehydratase (n-C12:0) | (R)-3-Hydroxydodecanoyl-[acyl-carrier protein] → H2O + trans-Dodec-2-enoyl-[acyl-carrier protein] | cytosol | 4.2.1.59 | - | -
enoyl-[acyl-carrier-protein] reductase (NADH) (n-C12:0) | H+ + NADH + trans-Dodec-2-enoyl-[acyl-carrier protein] → Dodecanoyl-ACP (n-C12:0ACP) + NAD+ | cytosol | 1.3.1.9 | SA37_RS20970 | -
3-oxoacyl-[acyl-carrier-protein] synthase (n-C14:0) | Dodecanoyl-ACP (n-C12:0ACP) + H+ + Malonyl-[acyl-carrier protein] → 3-Oxotetradecanoyl-[acyl-carrier protein] + acyl carrier protein + CO2 | cytosol | 2.3.1.41 | (SA37_RS17230 and SA37_RS17210) or SA37_RS18820 | -
3-oxoacyl-[acyl-carrier-protein] reductase (n-C14:0) | 3-Oxotetradecanoyl-[acyl-carrier protein] + H+ + NADPH ⇌ (R)-3-Hydroxytetradecanoyl-[acyl-carrier protein] + NADP+ | cytosol | 1.1.1.100 | SA37_RS17220 | -
3-hydroxyacyl-[acyl-carrier-protein] dehydratase (n-C14:0) | (R)-3-Hydroxytetradecanoyl-[acyl-carrier protein] → H2O + trans-Tetradec-2-enoyl-[acyl-carrier protein] | cytosol | 4.2.1.59 | - | -
enoyl-[acyl-carrier-protein] reductase (NADH) (n-C14:0) | H+ + NADH + trans-Tetradec-2-enoyl-[acyl-carrier protein] → Myristoyl-ACP (n-C14:0ACP) + NAD+ | cytosol | 1.3.1.9 | SA37_RS20970 | -
3-oxoacyl-[acyl-carrier-protein] synthase (n-C16:0) | H+ + Malonyl-[acyl-carrier protein] + Myristoyl-ACP (n-C14:0ACP) → 3-Oxohexadecanoyl-[acyl-carrier protein] + acyl carrier protein + CO2 | cytosol | 2.3.1.41 | (SA37_RS17230 and SA37_RS17210) or SA37_RS18820 | -
3-oxoacyl-[acyl-carrier-protein] reductase (n-C16:0) | 3-Oxohexadecanoyl-[acyl-carrier protein] + H+ + NADPH ⇌ R-3-hydroxypalmitoyl-[acyl-carrier protein] + NADP+ | cytosol | 1.1.1.100 | SA37_RS17220 | -
3-hydroxyacyl-[acyl-carrier-protein] dehydratase (n-C16:0) | R-3-hydroxypalmitoyl-[acyl-carrier protein] → H2O + trans-Hexadec-2-enoyl-[acyl-carrier protein] | cytosol | 4.2.1.59 | - | -
enoyl-[acyl-carrier-protein] reductase (NADH) (n-C16:0) | H+ + NADH + trans-Hexadec-2-enoyl-[acyl-carrier protein] → NAD+ + Palmitoyl-ACP (n-C16:0ACP) | cytosol | 1.3.1.9 | SA37_RS20970 | -
3-oxoacyl-[acyl-carrier-protein] synthase (n-C18:0) | H+ + Malonyl-[acyl-carrier protein] + Palmitoyl-ACP (n-C16:0ACP) → 3-Oxooctadecanoyl-[acyl-carrier protein] + acyl carrier protein + CO2 | cytosol | 2.3.1.41 | SA37_RS17210 and SA37_RS17230 | -
3-oxoacyl-[acyl-carrier-protein] reductase (n-C18:0) | 3-Oxooctadecanoyl-[acyl-carrier protein] + H+ + NADPH ⇌ (R)-3-Hydroxyoctadecanoyl-[acyl-carrier protein] + NADP+ | cytosol | 1.1.1.100 | SA37_RS17220 | -
3-hydroxyacyl-[acyl-carrier-protein] dehydratase (n-C18:0) | (R)-3-Hydroxyoctadecanoyl-[acyl-carrier protein] → H2O + trans-octadec-2-enoyl-[acyl-carrier protein] | cytosol | 4.2.1.59 | - | -
enoyl-[acyl-carrier-protein] reductase (NADH) (n-C18:0) | H+ + NADH + trans-octadec-2-enoyl-[acyl-carrier protein] → NAD+ + Octadecanoyl-ACP (n-C18:0ACP) | cytosol | 1.3.1.9 | SA37_RS20970 | -
Palmitoyl Coenzyme A Hydrolase | docosanoylcoa + H2O ⇌ CoA + Behenic acid + H+ | cytosol | - | SA37_RS26685 or WP_000425488.1 | -
Palmitoyl Coenzyme A Hydrolase | H2O + tetracosanoyl-CoA (n-C24:0CoA) ⇌ CoA + H+ + lignocerate | cytosol | 3.1.2.2 | SA37_RS26685 or WP_000425488.1 | -
RE3237 | H2O + nervonyl coenzyme A ⇌ CoA + H+ + nervonate | cytosol | - | SA37_RS26685 or WP_000425488.1 | -
RE3238 | 11-cis-eicosenoyl-CoA + H2O ⇌ Eicosenoic acid + CoA + H+ | cytosol | - | WP_000425488.1 or SA37_RS26685 | -
RE3239 | cis-13-docosenoyl-CoA + H2O ⇌ CoA + docosenoic acid (C22:1) + H+ | cytosol | - | WP_000425488.1 or SA37_RS26685 | -

Genes: SA37_RS17220, SA37_RS17210, SA37_RS17230, SA37_RS18820, SA37_RS20970, SA37_RS23780, SA37_RS18870, WP_001532413.1, SA37_RS12650, SA37_RS26685, WP_000425488.1

Subsystem: Fatty acid synthesis